Inositol phosphate metabolism in Streptococcus pneumoniae GA49194
Subsystem of AGORA2 Streptococcus pneumoniae GA49194, a genome-scale metabolic model of Streptococcus pneumoniae GA49194, version 2.01. It holds 3 reactions and 1 gene.

- H2O + 1D-myo-inositol 1-phosphate(2-) -> myo-inositol + phosphate in the cytosol. Myo-Inositol 1-Phosphatase (EC 3.1.3.25), encoded by CN64_RS09630. Rhea 27673; KEGG R01185; MetaNetX MNXR101570.
- H2O + 1D-myo-inositol 3-phosphate(2-) -> myo-inositol + phosphate in the cytosol. Myo-Inositol 3-Phosphatase (EC 3.1.3.25), encoded by CN64_RS09630. Rhea 30742; KEGG R01187; MetaNetX MNXR101574.
- H2O + 1D-myo-inositol 4-phosphate(2-) -> myo-inositol + phosphate in the cytosol. Myo-Inositol 4-Phosphatase (EC 3.1.3.25), encoded by CN64_RS09630. Rhea 30738; KEGG R01186; MetaNetX MNXR101579.